Path2Models BMID000000142188: Nitrogen metabolism
Organism: Calothrix sp. PCC 7507
12 reactions and 19 genes.
The model assigns no subsystems; reactions are grouped by the KEGG pathway of their KEGG reaction, so a group may be only a fragment of its pathway. Arrows are two-way because the pipeline did not curate directions.

- H(+) + L-glutamine zwitterion + ADP + phosphate <-> NH4(+) + ATP + L-glutamate in the intracellular. L-Glutamate:ammonia ligase (ADP-forming) (EC 6.3.1.2), encoded by Cal7507_1039 or Cal7507_5608 or Cal7507_4574 or Cal7507_5409.
- H2O + NAD(+) + L-glutamate <-> H(+) + NADH(2-) + NH4(+) + 2-oxoglutarate in the intracellular. L-glutamate:NAD+ oxidoreductase (deaminating) (EC 1.4.1.2, 1.4.1.3, 1.4.1.4), encoded by Cal7507_5008 or Cal7507_5408.
- H2O + NADP(+) + L-glutamate <-> H(+) + NH4(+) + 2-oxoglutarate + NADPH in the intracellular. L-Glutamate:NADP+ oxidoreductase (deaminating) (EC 1.4.1.13, 1.4.1.2, 1.4.1.3, 1.4.1.4), encoded by Cal7507_5008 or Cal7507_5408.
- H(+) + NADH(2-) + 2-oxoglutarate + L-glutamine zwitterion <-> NAD(+) + 2 L-glutamate in the intracellular. L-glutamate:NAD+ oxidoreductase (transaminating) (EC 1.4.1.14), encoded by Cal7507_5008 or Cal7507_5408 or Cal7507_3830.
- H(+) + 2-oxoglutarate + L-glutamine zwitterion + NADPH <-> NADP(+) + 2 L-glutamate in the intracellular. L-Glutamate:NADP+ oxidoreductase (transaminating) (EC 1.4.1.13), encoded by Cal7507_5008 or Cal7507_5408 or Cal7507_3830.
- H(+) + nitrate + NADPH <-> nitrite + H2O + NADP(+) in the intracellular. nitrite:NADP+ oxidoreductase (EC 1.7.1.1, 1.7.1.2, 1.7.1.3), encoded by Cal7507_2113.
- nitrite + 2 oxidized ferredoxin + H2O <-> 2 reduced ferredoxin + nitrate in the intracellular. nitrite:ferredoxin oxidoreductase (EC 1.7.7.2), encoded by Cal7507_2113.
- 8 H(+) + 8 reduced ferredoxin + 16 H2O + 16 ATP + dinitrogen <-> 2 NH4(+) + 8 oxidized ferredoxin + 16 ADP + 16 phosphate + H2 in the intracellular. reduced ferredoxin:dinitrogen oxidoreductase (ATP-hydrolysing) (EC 1.18.6.1), encoded by Cal7507_0082 or Cal7507_0083 or Cal7507_0113 or Cal7507_0120 or Cal7507_5523 or Cal7507_2846.
- H2O + ATP + 6 a reduced flavodoxin + dinitrogen <-> 2 NH4(+) + 6 an oxidized flavodoxin + ADP + phosphate in the intracellular. Reduced flavodoxin:dinitrogen oxidoreductase (ATP-hydrolysing) (EC 1.19.6.1), encoded by Cal7507_2846 or Cal7507_0082 or Cal7507_0083 or Cal7507_0113 or Cal7507_5523 or Cal7507_0120.
- H(+) + NADH(2-) + nitrate <-> nitrite + H2O + NAD(+) in the intracellular. nitrite:NAD+ oxidoreductase (EC 1.17.3.2, 1.7.1.1, 1.7.1.2), encoded by Cal7507_2113.
- nitrite + H2O + an oxidized electron acceptor <-> nitrate + AH2 in the intracellular. nitrite:acceptor oxidoreductase (EC 1.7.99.4), encoded by Cal7507_2113.
- H(+) + bicarbonate <-> CO(2) + H2O in the intracellular. carbonate hydro-lyase (carbon-dioxide-forming) (EC 1.6.5.4, 4.2.1.1), encoded by Cal7507_1108 or Cal7507_1403 or Cal7507_1454 or Cal7507_3302 or Cal7507_3303.

Genes: Cal7507_5008, Cal7507_5408, Cal7507_1039, Cal7507_5608, Cal7507_4574, Cal7507_5409, Cal7507_2113, Cal7507_0082, Cal7507_0083, Cal7507_0113, Cal7507_0120, Cal7507_5523, Cal7507_2846, Cal7507_1108, Cal7507_1403, Cal7507_1454, Cal7507_3302, Cal7507_3303, Cal7507_3830